One subsystem of AGORA2 Enterococcus faecium EnGen0305, a genome-scale metabolic model of Enterococcus faecium EnGen0305, version 2.01: 25 reactions and 35 genes.

- D-ribulose 5-phosphate(2-) <-> D-Arabinose 5-phosphate in the cytosol. arabinose-5-phosphate isomerase (EC 5.3.1.13), encoded by UK3_RS03850.
- D-Arabinonate <-> 2-Dehydro-3-deoxy-D-xylonate + Water in the cytosol. D-Arabinonate hydro-lyase, encoded by WP_002299871.1.
- L-arabinitol + Nicotinamide adenine dinucleotide phosphate <-> L-arabinose + proton + Nicotinamide adenine dinucleotide phosphate - reduced in the cytosol. L-arabinitol:NADP oxidoreductase (EC 1.1.1.21), encoded by UK3_RS07600.
- L-arabinose <-> L-Ribulose in the cytosol. L-arabinose isomerase (EC 5.3.1.4), encoded by (UK3_RS15650 or WP_002297697.1) or (WP_002287262.1 or UK3_RS15575).
- D-Altronate -> 2-Dehydro-3-deoxy-D-gluconate + Water in the cytosol. altronate hydrolase (EC 4.2.1.7), encoded by WP_002297749.1.
- 2-Dehydro-3-deoxy-D-gluconate + ATP -> 2-Dehydro-3-deoxy-D-gluconate 6-phosphate + ADP + proton in the cytosol. 2-dehydro-3-deoxygluconokinase (EC 2.7.1.178, 2.7.1.45), encoded by UK3_RS03855 or UK3_RS07640.
- 2-Dehydro-3-deoxy-D-gluconate + Nicotinamide adenine dinucleotide <-> 2,5-Diketo-3-deoxy-D-gluconate + proton + Nicotinamide adenine dinucleotide - reduced in the cytosol. 2-deoxy-D-gluconate 3-dehydrogenase, encoded by UK3_RS03845.
- 2-Deoxy-D-gluconate + Nicotinamide adenine dinucleotide <-> 3-Dehydro-2-deoxy-D-gluconate + proton + Nicotinamide adenine dinucleotide - reduced in the cytosol. 2-deoxy-D-gluconate 3-dehydrogenase, encoded by UK3_RS03845.
- hydrogenphosphate + GDP-L-galactose <-> D-galactopyranose 1-phosphate + GDP + proton in the cytosol. GDP-L-galactose phosphorylase, encoded by E6A31_RS05170.
- D-gluconate + Nicotinamide adenine dinucleotide <-> 5-Dehydro-D-gluconate + proton + Nicotinamide adenine dinucleotide - reduced in the cytosol. D-Gluconate:NAD+ 5-oxidoreductase, encoded by WP_002294167.1.
- gamma-D-Galactonolactone + Water <-> D-Galactonate + proton in the cytosol. D-Galactono-1,4-lactone hydroxyacylhydrolase, encoded by pth.
- ATP + D-Galacturonate <-> ADP + D-Galacturonate 1-phosphate in the cytosol. ATP:D-galacturonate 1-phosphotransferase, encoded by udk.
- D-glucuronate <-> D-Fructuronate in the cytosol. glucuronate isomerase (D-glucuronate) (EC 5.3.1.12), encoded by UK3_RS03530 or WP_002286000.1.
- D-Mannonate + Nicotinamide adenine dinucleotide <-> D-Fructuronate + proton + Nicotinamide adenine dinucleotide - reduced in the cytosol. Mannonate oxidoreductase (EC 1.1.1.57), encoded by UK3_RS05785 or WP_010776615.1.
- D-Galacturonate <-> D-Tagaturonate in the cytosol. glucuronate isomerase (D-galacturonate) (EC 5.3.1.12), encoded by WP_002286000.1 or UK3_RS03530.
- D-Altronate + Nicotinamide adenine dinucleotide <-> proton + Nicotinamide adenine dinucleotide - reduced + D-Tagaturonate in the cytosol. tagaturonate reductase (EC 1.1.1.58), encoded by UK3_RS03520.
- D-Mannonate -> 2-Dehydro-3-deoxy-D-gluconate + Water in the cytosol. D-mannonate hydrolyase (EC 4.2.1.8), encoded by UK3_RS05790 or WP_002296275.1.
- L-Ribulose 5-phosphate <-> L-Xylulose 5-phosphate in the cytosol. L-ribulose-5-phosphate 3-epimerase (EC 5.1.3.22, 5.-.-.-), encoded by 1158641.3.2001_38.peg.
- L-Ribulose 5-phosphate <-> D-xylulose 5-phosphate(2-) in the cytosol. L-ribulose-phosphate 4-epimerase (EC 5.1.3.4), encoded by UK3_RS07885 or UK3_RS15655 or E6A31_RS10670.
- ATP + L-xylulose <-> ADP + proton + L-Xylulose 1-phosphate in the cytosol. Rhamnulokinase (EC 2.7.1.5), encoded by WP_002298315.1 or UK3_RS03890.
- L-Xylulose 1-phosphate -> Dihydroxyacetone phosphate + glycolaldehyde in the cytosol. Rhamnulose-1-phosphate aldolase (xylulose-1-phosphate) (EC 4.1.2.19), encoded by UK3_RS08365.
- Undecaprenyl phosphate + UDP-D-galactose(2-) <-> alpha-D-Galactosyl-diphosphoundecaprenol + UMP in the cytosol. UDP galactose:undecaprenyl-phosphate galactose phosphotransferase, encoded by UK3_RS14165.
- UDP-L-arabinose <-> UDP-alpha-D-xylose(2-) in the cytosol. UDP-L-arabinose 4-epimerase, encoded by WP_002289253.1.
- UDPglucose <-> Water + UDP-4-dehydro-6-deoxy-D-glucose in the cytosol. UDP-glucose 4,6-hydro-lyase (UDP-4-dehydro-6-deoxy-D-glucose-forming), encoded by WP_002296275.1 or UK3_RS05790.
- aldehydo-D-xylose <-> D-xylulose in the cytosol. xylose isomerase (EC 5.3.1.5), encoded by (UK3_RS13390 or WP_002299156.1) or (UK3_RS08815 or E6A31_RS08105).

Genes: UK3_RS03850, WP_002299871.1, UK3_RS07600, WP_002297749.1, UK3_RS15650, WP_002297697.1, WP_002287262.1, UK3_RS15575, UK3_RS03855, UK3_RS07640, UK3_RS03845, E6A31_RS05170, WP_002294167.1, pth, udk, UK3_RS03530, WP_002286000.1, UK3_RS05785, WP_010776615.1, UK3_RS05790, WP_002296275.1, 1158641.3.2001_38.peg, UK3_RS07885, UK3_RS15655, E6A31_RS10670, WP_002298315.1, UK3_RS03890, UK3_RS08365, UK3_RS03520, UK3_RS14165, WP_002289253.1, UK3_RS13390, WP_002299156.1, UK3_RS08815, E6A31_RS08105

Subsystem: Pentose and glucuronate interconversions